C5-Branched dibasic acid metabolism in an organism or community that the file does not name
Subsystem of Model Exported from COBRA Toolbox (emilpaulitz/PCM), a genome-scale metabolic model of an organism or community that the file does not name. It holds 5 reactions and 10 genes.

- 2 Pyruvate + H+, proton => CO2, carbon dioxide + 2-Acetolactate in the chloroplast. pyruvate:pyruvate acetaldehydetransferase (decarboxylating); (EC 2.2.1.6), encoded by LOC113276638 or LOC113281531.
- NADH + CO2, carbon dioxide + 2 H+, proton + 2-Oxobutanoate <=> NAD+ + D-erythro-3-Methylmalate in the chloroplast. (2R,3S)-3-methylmalate:NAD+ oxidoreductase (EC 1.1.1.85), encoded by LOC113275641 or LOC113278329 or LOC113290268 or lcl_NC_039358.1_prot_XP_026382984.1_265 or lcl_NC_039361.1_prot_XP_026380963.1_2168 or lcl_NC_039362.1_prot_XP_026382421.1_2067 or lcl_NC_039363.1_prot_XP_026395655.1_6331.
- (R)-2-Methylmalate => H2O, water + 2-Methylmaleate in the chloroplast. (R)-2-methylmalate hydro-lyase (2-methylmaleate-forming) (EC 4.2.1.35), encoded by lcl_NC_039367.1_prot_XP_026422615.1_3049. Evidence and GPR from Uniprot or BRENDA
- H2O, water + 2-Methylmaleate => D-erythro-3-Methylmalate in the chloroplast. 2-methylmaleate hydratase; (EC 4.2.1.35), encoded by lcl_NC_039367.1_prot_XP_026422615.1_3049. Evidence and GPR from Uniprot or BRENDA
- H2O, water + Pyruvate + [FA0705] CoA 2:0 [Acetyl coenzyme A] + H+, proton => CoA + (R)-2-Methylmalate in the chloroplast. rxn05109 (EC 2.3.3.21), encoded by unknown gene. Evidence and GPR from Uniprot or BRENDA

Genes: LOC113276638, LOC113281531, LOC113275641, LOC113278329, LOC113290268, lcl_NC_039358.1_prot_XP_026382984.1_265, lcl_NC_039361.1_prot_XP_026380963.1_2168, lcl_NC_039362.1_prot_XP_026382421.1_2067, lcl_NC_039363.1_prot_XP_026395655.1_6331, lcl_NC_039367.1_prot_XP_026422615.1_3049